A KEGG organism pathway
Organism: Streptomyces sp. ICC1 (Prokaryotes > Bacteria > Actinomycetota > Streptomyces)
Derived from the reference map by orthology, which does not show that the pathway is active here.
Only part of this genome's gene assignments is listed here.

Reactions:
3-Methyl-2-oxobutanoic acid => 2-Dehydropantoate. 5,10-Methylenetetrahydrofolate + 3-Methyl-2-oxobutanoic acid + H2O <=> Tetrahydrofolate + 2-Dehydropantoate (R01226, EC 2.1.2.11). Catalysed by 3-methyl-2-oxobutanoate hydroxymethyltransferase: panB (DRB96_34085).
L-Valine <=> 3-Methyl-2-oxobutanoic acid. L-Valine + 2-Oxoglutarate <=> 3-Methyl-2-oxobutanoic acid + L-Glutamate (R01214, EC 2.6.1.42). Catalysed by branched-chain amino acid aminotransferase: DRB96_09560, DRB96_24910.
3-Aminopropanal => beta-Alanine. 3-Aminopropanal + NAD+ + H2O <=> beta-Alanine + NADH + H+ (R00904, EC 1.2.1.3). Catalysed by aldehyde dehydrogenase (NAD+): DRB96_12865, DRB96_28465.
CoA + Apo-[acyl-carrier protein] => Acyl-carrier protein + Adenosine 3',5'-bisphosphate. CoA + Apo-[acyl-carrier protein] <=> Adenosine 3',5'-bisphosphate + Acyl-carrier protein (R01625, EC 2.7.8.7, 2.7.8.-). Catalysed by enterobactin synthetase component D / holo-[acyl-carrier protein] synthase: DRB96_05060; 4'-phosphopantetheinyl transferase: DRB96_12490, DRB96_19530, DRB96_30295.
5,6-Dihydrouracil => 3-Ureidopropionate. 5,6-Dihydrouracil + H2O <=> 3-Ureidopropionate (R02269, EC 3.5.2.2). Catalysed by dihydropyrimidinase: hydA (DRB96_11985).

The pathway described above: Pantothenate and CoA biosynthesis - Streptomyces sp. ICC1
KEGG pathway stii00770
Class: Metabolism > Metabolism of cofactors and vitamins

Modules complete in this genome:
Valine/isoleucine biosynthesis, pyruvate => valine / 2-oxobutanoate => isoleucine (M00019)
Pantothenate biosynthesis, valine/L-aspartate => pantothenate (M00119)
